Tryptophan metabolism - Bacillus anthracis A16R
KEGG pathway banr00380
Organism: Bacillus anthracis A16R (Prokaryotes > Bacteria > Bacilli > Bacillus)
Derived from the reference map by orthology, which does not show that the pathway is active here.
Class: Metabolism > Amino acid metabolism

[Reactions]
* L-Tryptophan => L-Formylkynurenine. L-Tryptophan + Oxygen <=> L-Formylkynurenine (R00678, EC 1.13.11.11). Catalysed by tryptophan 2,3-dioxygenase: A16R_28270.
* L-Formylkynurenine => L-Kynurenine. L-Formylkynurenine + H2O <=> Formate + L-Kynurenine (R01959, EC 3.5.1.9). Catalysed by arylformamidase: A16R_59510.
* 3-Hydroxy-L-kynurenine => 3-Hydroxyanthranilate. 3-Hydroxy-L-kynurenine + H2O <=> 3-Hydroxyanthranilate + L-Alanine (R02668, EC 3.7.1.3). Catalysed by kynureninase: A16R_28300.
* 3-Hydroxyanthranilate => Cinnavalininate. 2 3-Hydroxyanthranilate + 4 Oxygen <=> Cinnavalininate + 2 Superoxide + 2 Hydrogen peroxide + 2 H+ (R02670, EC 1.11.1.6). Catalysed by catalase: A16R_09370, A16R_12310, A16R_32340, A16R_31000.
* Indole-3-acetaldehyde => Indole-3-acetate. Indole-3-acetaldehyde + NAD+ + H2O <=> Indole-3-acetate + NADH + H+ (R02678, EC 1.2.1.3). Catalysed by aldehyde dehydrogenase (NAD+): A16R_13610, A16R_36620, A16R_29070.
* (Indol-3-yl)acetamide => Indole-3-acetate. (Indol-3-yl)acetamide + H2O <=> Indole-3-acetate + Ammonia (R03096, EC 3.5.1.4). Catalysed by amidase: A16R_19810, A16R_21340, A16R_26630.
* L-Formylkynurenine => Formylanthranilate. L-Formylkynurenine + H2O <=> Formylanthranilate + L-Alanine (R03936, EC 3.7.1.3). Catalysed by kynureninase: A16R_28300.
* Formylanthranilate => Anthranilate. Formylanthranilate + H2O <=> Formate + Anthranilate (R00988, EC 3.5.1.9). Catalysed by arylformamidase: A16R_59510.
* L-Kynurenine => Anthranilate. L-Kynurenine + H2O <=> Anthranilate + L-Alanine (R00987, EC 3.7.1.3). Catalysed by kynureninase: A16R_28300.
* 3-Hydroxykynurenamine => 4,8-Dihydroxyquinoline. 3-Hydroxykynurenamine + Oxygen <=> 4,8-Dihydroxyquinoline + Ammonia + Hydrogen peroxide (R04907, EC 1.4.3.4). Catalysed by monoamine oxidase: A16R_19840, A16R_20850.
* 2-Oxoadipate => Glutaryl-CoA. 2-Oxoadipate + CoA + NAD+ <=> Glutaryl-CoA + CO2 + NADH + H+ (R01933, EC 1.2.1.-). Catalysed by dihydrolipoyl dehydrogenase: A16R_42360, A16R_44360, A16R_28490; 2-oxoglutarate dehydrogenase E2 component (dihydrolipoamide succinyltransferase): A16R_13390.
* Acetoacetyl-CoA => Acetyl-CoA. 2 Acetyl-CoA <=> CoA + Acetoacetyl-CoA (R00238, EC 2.3.1.9). Catalysed by acetyl-CoA C-acetyltransferase: A16R_42960, A16R_37350, A16R_56660.
* 5-Hydroxy-N-formylkynurenine => 5-Hydroxykynurenine. 5-Hydroxy-N-formylkynurenine + H2O <=> 5-Hydroxykynurenine + Formate (R04911, EC 3.5.1.9). Catalysed by arylformamidase: A16R_59510.
* 5-Hydroxykynurenamine => 4,6-Dihydroxyquinoline. 5-Hydroxykynurenamine + H2O + Oxygen <=> 4,6-Dihydroxyquinoline + Ammonia + Hydrogen peroxide + H2O (R04908, EC 1.4.3.4). Catalysed by monoamine oxidase: A16R_19840, A16R_20850.
* Serotonin => 5-Hydroxyindoleacetaldehyde. Serotonin + H2O + Oxygen <=> 5-Hydroxyindoleacetaldehyde + Ammonia + Hydrogen peroxide (R02908, EC 1.4.3.4). Catalysed by monoamine oxidase: A16R_19840, A16R_20850.
* 5-Hydroxyindoleacetaldehyde => 5-Hydroxyindoleacetate. 5-Hydroxyindoleacetaldehyde + NAD+ + H2O <=> 5-Hydroxyindoleacetate + H+ + NADH (R04903, EC 1.2.1.3). Catalysed by aldehyde dehydrogenase (NAD+): A16R_13610, A16R_36620, A16R_29070.
* Melatonin => 6-Hydroxymelatonin. Melatonin + [Reduced NADPH---hemoprotein reductase] + Oxygen <=> 6-Hydroxymelatonin + [Oxidized NADPH---hemoprotein reductase] + H2O (R03629, EC 1.14.14.1). Catalysed by cytochrome P450 / NADPH-cytochrome P450 reductase: A16R_32890.
* Tryptamine => Indole-3-acetaldehyde. Tryptamine + H2O + Oxygen <=> Indole-3-acetaldehyde + Ammonia + Hydrogen peroxide (R02173, EC 1.4.3.4). Catalysed by monoamine oxidase: A16R_19840, A16R_20850.
